A KEGG organism pathway
Organism: Spiroplasma culicicola (Prokaryotes > Bacteria > Mycoplasmatota > Spiroplasma) (part 1 of 2)
Derived from the reference map by orthology, which does not show that the pathway is active here.

[Reaction sequence 1]
(1) alpha-D-Glucose <=> alpha-D-Glucose 6-phosphate. ATP + alpha-D-Glucose <=> ADP + alpha-D-Glucose 6-phosphate (R01786, EC 2.7.1.2). Catalysed by glucokinase: SCULI_v1c02130, glk1 (SCULI_v1c02510), glk2 (SCULI_v1c05430).
(2) alpha-D-Glucose 6-phosphate <=> D-Fructose 6-phosphate (R13199, EC 5.3.1.9). Catalysed by glucose-6-phosphate isomerase: pgi (SCULI_v1c08020).
(3) D-Fructose 6-phosphate <=> D-Fructose 1,6-bisphosphate. ATP + D-Fructose 6-phosphate <=> ADP + D-Fructose 1,6-bisphosphate (R00756, EC 2.7.1.11). Catalysed by 6-phosphofructokinase 1: pfkA (SCULI_v1c02340).
(4) D-Fructose 1,6-bisphosphate <=> Glycerone phosphate + D-Glyceraldehyde 3-phosphate (R01068, EC 4.1.2.13). Catalysed by fructose-bisphosphate aldolase, class II: gatY-kbaY (SCULI_v1c06800), fbaA (SCULI_v1c10340).
(5) Glycerone phosphate <=> D-Glyceraldehyde 3-phosphate. D-Glyceraldehyde 3-phosphate <=> Glycerone phosphate (R01015, EC 5.3.1.1). Catalysed by triosephosphate isomerase (TIM): tpiA (SCULI_v1c01980).
(6) D-Glyceraldehyde 3-phosphate <=> 3-Phospho-D-glyceroyl phosphate. D-Glyceraldehyde 3-phosphate + Orthophosphate + NAD+ <=> 3-Phospho-D-glyceroyl phosphate + NADH + H+ (R01061, EC 1.2.1.12). Catalysed by glyceraldehyde 3-phosphate dehydrogenase (phosphorylating): gap (SCULI_v1c08720).
(7) 3-Phospho-D-glyceroyl phosphate <=> 3-Phospho-D-glycerate. ATP + 3-Phospho-D-glycerate <=> ADP + 3-Phospho-D-glyceroyl phosphate (R01512, EC 2.7.2.3). Catalysed by phosphoglycerate kinase: pgk (SCULI_v1c08700).
(8) 3-Phospho-D-glycerate <=> 2-Phospho-D-glycerate. 2-Phospho-D-glycerate <=> 3-Phospho-D-glycerate (R01518, EC 5.4.2.12). Catalysed by 2,3-bisphosphoglycerate-independent phosphoglycerate mutase: pgm (SCULI_v1c02000).
(9) 2-Phospho-D-glycerate <=> Phosphoenolpyruvate. 2-Phospho-D-glycerate <=> Phosphoenolpyruvate + H2O (R00658, EC 4.2.1.11). Catalysed by enolase 1/2/3: eno (SCULI_v1c02290).
(10) Phosphoenolpyruvate <=> Pyruvate. ATP + Pyruvate <=> ADP + Phosphoenolpyruvate (R00200, EC 2.7.1.40). Catalysed by pyruvate kinase: pyk1 (SCULI_v1c02350), pyk2 (SCULI_v1c02360).

[Reaction sequence 2]
(1) Pantothenate <=> D-4'-Phosphopantothenate. ATP + Pantothenate <=> ADP + D-4'-Phosphopantothenate (R03018, EC 2.7.1.33). Catalysed by type III pantothenate kinase: SCULI_v1c09230.
(2) D-4'-Phosphopantothenate <=> (R)-4'-Phosphopantothenoyl-L-cysteine. CTP + D-4'-Phosphopantothenate + L-Cysteine <=> CMP + Diphosphate + (R)-4'-Phosphopantothenoyl-L-cysteine (R04231, EC 6.3.2.5). Catalysed by phosphopantothenoylcysteine decarboxylase / phosphopantothenate---cysteine ligase: dfp (SCULI_v1c05260).
(3) (R)-4'-Phosphopantothenoyl-L-cysteine <=> Pantetheine 4'-phosphate. (R)-4'-Phosphopantothenoyl-L-cysteine <=> Pantetheine 4'-phosphate + CO2 (R03269, EC 4.1.1.36). Catalysed by phosphopantothenoylcysteine decarboxylase / phosphopantothenate---cysteine ligase: dfp.
(4) Pantetheine 4'-phosphate <=> Dephospho-CoA. ATP + Pantetheine 4'-phosphate <=> Diphosphate + Dephospho-CoA (R03035, EC 2.7.7.3). Catalysed by pantetheine-phosphate adenylyltransferase: coaD (SCULI_v1c09220).
(5) Dephospho-CoA <=> CoA. ATP + Dephospho-CoA <=> ADP + CoA (R00130, EC 2.7.1.24). Catalysed by dephospho-CoA kinase: coaE (SCULI_v1c05790).

[Reaction sequence 3]
(1) Tetrahydrofolate <=> 5,10-Methylenetetrahydrofolate. 5,10-Methylenetetrahydrofolate + Glycine + H2O <=> Tetrahydrofolate + L-Serine (R00945, EC 2.1.2.1). Catalysed by glycine hydroxymethyltransferase: glyA (SCULI_v1c08660).
(2) 5,10-Methylenetetrahydrofolate <=> 5,10-Methenyltetrahydrofolate. 5,10-Methylenetetrahydrofolate + NADP+ <=> 5,10-Methenyltetrahydrofolate + NADPH (R01220, EC 1.5.1.5). Catalysed by methylenetetrahydrofolate dehydrogenase (NADP+) / methenyltetrahydrofolate cyclohydrolase: folD (SCULI_v1c01870).
(3) 5,10-Methenyltetrahydrofolate <=> 10-Formyltetrahydrofolate. 5,10-Methenyltetrahydrofolate + H2O <=> 10-Formyltetrahydrofolate + H+ (R01655, EC 3.5.4.9). Catalysed by methylenetetrahydrofolate dehydrogenase (NADP+) / methenyltetrahydrofolate cyclohydrolase: folD.
(4) 10-Formyltetrahydrofolate <=> Tetrahydrofolate. Tetrahydrofolate + Formate + ATP <=> ADP + Orthophosphate + 10-Formyltetrahydrofolate (R00943, EC 6.3.4.3). Catalysed by formate--tetrahydrofolate ligase: fhs (SCULI_v1c01880).

[Reaction sequence 4]
(1) Acetyl-CoA <=> Acetyl phosphate. Acetyl-CoA + Orthophosphate <=> CoA + Acetyl phosphate (R00230, EC 2.3.1.8). Catalysed by phosphate acetyltransferase: eutD (SCULI_v1c09210).
(2) Acetyl phosphate <=> Acetate. ATP + Acetate <=> ADP + Acetyl phosphate (R00315, EC 2.7.2.1). Catalysed by acetate kinase: ackA (SCULI_v1c09200).

[Reaction sequence 5 (genes listed for only part of it)]
(1) CO2 + D-Ribulose 1,5-bisphosphate <=> 3-Phospho-D-glycerate. Reaction R00024. No gene is listed for this step.
(2) 3-Phospho-D-glycerate <=> 3-Phospho-D-glyceroyl phosphate. Reaction R01512 (pgk), as in step 7 of reaction sequence 1.
(3) 3-Phospho-D-glyceroyl phosphate <=> D-Glyceraldehyde 3-phosphate. Reaction R01061 (gap), as in step 6 of reaction sequence 1.
(4) D-Glyceraldehyde 3-phosphate <=> Glycerone phosphate. Reaction R01015 (tpiA), as in step 5 of reaction sequence 1.
(5) D-Glyceraldehyde 3-phosphate + Glycerone phosphate <=> D-Fructose 1,6-bisphosphate. Reaction R01068 (gatY-kbaY, fbaA), as in step 4 of reaction sequence 1.
(6) D-Fructose 1,6-bisphosphate <=> D-Fructose 6-phosphate. D-Fructose 1,6-bisphosphate + H2O <=> D-Fructose 6-phosphate + Orthophosphate (R00762, EC 3.1.3.11). Catalysed by fructose-1,6-bisphosphatase II: glpX (SCULI_v1c03100).
(7) D-Fructose 6-phosphate + D-Glyceraldehyde 3-phosphate <=> D-Erythrose 4-phosphate + D-Xylulose 5-phosphate (R01067, EC 2.2.1.1). Catalysed by transketolase: tkt (SCULI_v1c05450).
(8) D-Erythrose 4-phosphate + Glycerone phosphate <=> Sedoheptulose 1,7-bisphosphate. Sedoheptulose 1,7-bisphosphate <=> Glycerone phosphate + D-Erythrose 4-phosphate (R01829, EC 4.1.2.13). Catalysed by fructose-bisphosphate aldolase, class II: gatY-kbaY, fbaA.
(9) From the product of step 7: D-Erythrose 4-phosphate + D-Fructose 6-phosphate <=> Sedoheptulose 7-phosphate + D-Glyceraldehyde 3-phosphate. Reaction R08575. No gene is listed for this step.
(10) From the product of step 8: Sedoheptulose 1,7-bisphosphate <=> Sedoheptulose 7-phosphate. Reaction R01845. No gene is listed for this step.
(11) Sedoheptulose 7-phosphate + D-Glyceraldehyde 3-phosphate <=> D-Ribose 5-phosphate + D-Xylulose 5-phosphate (R01641, EC 2.2.1.1). Catalysed by transketolase: tkt.
(12) D-Ribose 5-phosphate <=> D-Ribulose 5-phosphate (R01056, EC 5.3.1.6). Catalysed by ribose 5-phosphate isomerase B: rpiB (SCULI_v1c00520).
(13) From the product of step 11: D-Xylulose 5-phosphate <=> D-Ribulose 5-phosphate. D-Ribulose 5-phosphate <=> D-Xylulose 5-phosphate (R01529, EC 5.1.3.1). Catalysed by ribulose-phosphate 3-epimerase: rpe (SCULI_v1c08520).
(14) D-Ribulose 5-phosphate <=> D-Ribulose 1,5-bisphosphate. Reaction R01523. No gene is listed for this step.

[Reaction sequence 6 (genes listed for only part of it)]
(1) D-Glyceraldehyde 3-phosphate + Pyruvate <=> 1-Deoxy-D-xylulose 5-phosphate. Pyruvate + D-Glyceraldehyde 3-phosphate <=> 1-Deoxy-D-xylulose 5-phosphate + CO2 (R05636, EC 2.2.1.7). Catalysed by 1-deoxy-D-xylulose-5-phosphate synthase: dxs (SCULI_v1c05700).
(2) 1-Deoxy-D-xylulose 5-phosphate <=> 2-C-Methyl-D-erythritol 4-phosphate. 2-C-Methyl-D-erythritol 4-phosphate + NADP+ <=> 1-Deoxy-D-xylulose 5-phosphate + NADPH + H+ (R05688, EC 1.1.1.267). Catalysed by 1-deoxy-D-xylulose-5-phosphate reductoisomerase: dxr (SCULI_v1c07450).
(3) 2-C-Methyl-D-erythritol 4-phosphate <=> 4-(Cytidine 5'-diphospho)-2-C-methyl-D-erythritol. 2-C-Methyl-D-erythritol 4-phosphate + CTP <=> 4-(Cytidine 5'-diphospho)-2-C-methyl-D-erythritol + Diphosphate (R05633, EC 2.7.7.60). Catalysed by 2-C-methyl-D-erythritol 4-phosphate cytidylyltransferase: ispD (SCULI_v1c00210).
(4) 4-(Cytidine 5'-diphospho)-2-C-methyl-D-erythritol <=> 2-Phospho-4-(cytidine 5'-diphospho)-2-C-methyl-D-erythritol. 4-(Cytidine 5'-diphospho)-2-C-methyl-D-erythritol + ATP <=> 2-Phospho-4-(cytidine 5'-diphospho)-2-C-methyl-D-erythritol + ADP (R05634, EC 2.7.1.148). Catalysed by 4-diphosphocytidyl-2-C-methyl-D-erythritol kinase: ispE (SCULI_v1c10570).
(5) 2-Phospho-4-(cytidine 5'-diphospho)-2-C-methyl-D-erythritol <=> 2-C-Methyl-D-erythritol 2,4-cyclodiphosphate. 2-Phospho-4-(cytidine 5'-diphospho)-2-C-methyl-D-erythritol <=> 2-C-Methyl-D-erythritol 2,4-cyclodiphosphate + CMP (R05637, EC 4.6.1.12). Catalysed by 2-C-methyl-D-erythritol 2,4-cyclodiphosphate synthase: ispF (SCULI_v1c10400).
(6) 2-C-Methyl-D-erythritol 2,4-cyclodiphosphate <=> 1-Hydroxy-2-methyl-2-butenyl 4-diphosphate. 2-C-Methyl-D-erythritol 2,4-cyclodiphosphate + 2 Reduced ferredoxin <=> 1-Hydroxy-2-methyl-2-butenyl 4-diphosphate + H2O + 2 Oxidized ferredoxin (R08689, EC 1.17.7.1). Catalysed by (E)-4-hydroxy-3-methylbut-2-enyl-diphosphate synthase: ispG (SCULI_v1c03020). Alternatively: 1-Hydroxy-2-methyl-2-butenyl 4-diphosphate + H2O + Oxidized flavodoxin <=> 2-C-Methyl-D-erythritol 2,4-cyclodiphosphate + Reduced flavodoxin (R10859, EC 1.17.7.3). Catalysed by (E)-4-hydroxy-3-methylbut-2-enyl-diphosphate synthase: ispG.
(7) 1-Hydroxy-2-methyl-2-butenyl 4-diphosphate <=> Isopentenyl diphosphate. 1-Hydroxy-2-methyl-2-butenyl 4-diphosphate + 2 Reduced ferredoxin + 2 H+ <=> Isopentenyl diphosphate + 2 Oxidized ferredoxin + H2O (R05884, EC 1.17.7.4). Catalysed by 4-hydroxy-3-methylbut-2-en-1-yl diphosphate reductase: ispH (SCULI_v1c07240).
(8) Isopentenyl diphosphate <=> Dimethylallyl diphosphate. Reaction R01123. No gene is listed for this step.

[Reaction sequence 7 (genes listed for only part of it)]
(1) GTP <=> Formamidopyrimidine nucleoside triphosphate. GTP + H2O <=> Formamidopyrimidine nucleoside triphosphate (R00428, EC 3.5.4.16). Catalysed by GTP cyclohydrolase I: SCULI_v1c07250.
(2) Formamidopyrimidine nucleoside triphosphate <=> 2,5-Diaminopyrimidine nucleoside triphosphate. Formamidopyrimidine nucleoside triphosphate + H2O <=> 2,5-Diaminopyrimidine nucleoside triphosphate + Formate (R05046, EC 3.5.4.16). Catalysed by GTP cyclohydrolase I: SCULI_v1c07250.
(3) 2,5-Diaminopyrimidine nucleoside triphosphate <=> 2,5-Diamino-6-(5'-triphosphoryl-3',4'-trihydroxy-2'-oxopentyl)-amino-4-oxopyrimidine (R05048, EC 3.5.4.16). Catalysed by GTP cyclohydrolase I: SCULI_v1c07250.
(4) 2,5-Diamino-6-(5'-triphosphoryl-3',4'-trihydroxy-2'-oxopentyl)-amino-4-oxopyrimidine <=> 7,8-Dihydroneopterin 3'-triphosphate. 7,8-Dihydroneopterin 3'-triphosphate + H2O <=> 2,5-Diamino-6-(5'-triphosphoryl-3',4'-trihydroxy-2'-oxopentyl)-amino-4-oxopyrimidine (R04639, EC 3.5.4.16). Catalysed by GTP cyclohydrolase I: SCULI_v1c07250.
(5) 7,8-Dihydroneopterin 3'-triphosphate <=> Dihydroneopterin phosphate. Reaction R04638. No gene is listed for this step.
(6) Dihydroneopterin phosphate <=> 7,8-Dihydroneopterin. Reaction R04621. No gene is listed for this step.
(7) 7,8-Dihydroneopterin <=> 6-(Hydroxymethyl)-7,8-dihydropterin. Reaction R03504. No gene is listed for this step.
(8) 6-(Hydroxymethyl)-7,8-dihydropterin <=> 6-Hydroxymethyl-7,8-dihydropterin diphosphate. Reaction R03503. No gene is listed for this step.
(9) From the product of step 7: 6-(Hydroxymethyl)-7,8-dihydropterin <=> Dihydropteroate. Reaction R03066. No gene is listed for this step.
(10) From the product of step 8: 6-Hydroxymethyl-7,8-dihydropterin diphosphate <=> Dihydropteroate. Reaction R03067. No gene is listed for this step.
(11) Dihydropteroate <=> Dihydrofolate. ATP + Dihydropteroate + L-Glutamate <=> ADP + Orthophosphate + Dihydrofolate (R02237, EC 6.3.2.12, 6.3.2.17). Catalysed by dihydrofolate synthase / folylpolyglutamate synthase: folC (SCULI_v1c00760).
(12) Dihydrofolate <=> Tetrahydrofolate. Tetrahydrofolate + NAD+ <=> Dihydrofolate + NADH + H+ (R00936, EC 1.5.1.3). Catalysed by dihydrofolate reductase: dfrA (SCULI_v1c07580). Alternatively: Tetrahydrofolate + NADP+ <=> Dihydrofolate + NADPH + H+ (R00939, EC 1.5.1.3). Catalysed by dihydrofolate reductase: dfrA.

[Reaction sequence 8 (genes listed for only part of it)]
(1) ADP <=> dADP. dADP + Thioredoxin disulfide + H2O <=> Thioredoxin + ADP (R02017, EC 1.17.4.1). Catalysed by ribonucleoside-diphosphate reductase alpha chain: nrdA (SCULI_v1c09290), nrdE (SCULI_v1c10160); ribonucleoside-diphosphate reductase beta chain: nrdF (SCULI_v1c10180).
(2) dADP <=> dATP. Reaction R01137. No gene is listed for this step.
(3) New starting compound: GDP <=> dGDP. dGDP + Thioredoxin disulfide + H2O <=> GDP + Thioredoxin (R02019, EC 1.17.4.1). Catalysed by ribonucleoside-diphosphate reductase alpha chain: nrdA, nrdE; ribonucleoside-diphosphate reductase beta chain: nrdF.
(4) dGDP <=> dGTP. Reaction R01857. No gene is listed for this step.
(5) New starting compound: CDP <=> dCDP. dCDP + Thioredoxin disulfide + H2O <=> Thioredoxin + CDP (R02024, EC 1.17.4.1). Catalysed by ribonucleoside-diphosphate reductase alpha chain: nrdA, nrdE; ribonucleoside-diphosphate reductase beta chain: nrdF.
(6) dCDP <=> dCTP. Reaction R02326. No gene is listed for this step.
(7) New starting compound: UDP <=> dUDP. dUDP + Thioredoxin disulfide + H2O <=> Thioredoxin + UDP (R02018, EC 1.17.4.1). Catalysed by ribonucleoside-diphosphate reductase alpha chain: nrdA, nrdE; ribonucleoside-diphosphate reductase beta chain: nrdF.
(8) dUDP <=> dUTP. Reaction R02331. No gene is listed for this step.

[Reaction sequence 9 (genes listed for only part of it)]
(1) IMP <=> N6-(1,2-Dicarboxyethyl)-AMP. GTP + IMP + L-Aspartate <=> GDP + Orthophosphate + N6-(1,2-Dicarboxyethyl)-AMP (R01135, EC 6.3.4.4). Catalysed by adenylosuccinate synthase: purA (SCULI_v1c10520).
(2) N6-(1,2-Dicarboxyethyl)-AMP <=> AMP. N6-(1,2-Dicarboxyethyl)-AMP <=> Fumarate + AMP (R01083, EC 4.3.2.2). Catalysed by adenylosuccinate lyase: purB (SCULI_v1c10510).
(3) AMP <=> ADP. ATP + AMP <=> 2 ADP (R00127, EC 2.7.4.3). Catalysed by adenylate kinase: adk (SCULI_v1c09480).
(4) ADP <=> ATP. Reaction R00331. No gene is listed for this step.

[Reaction sequence 10 (genes listed for only part of it)]
(1) UMP <=> UDP. ATP + UMP <=> ADP + UDP (R00158, EC 2.7.4.22). Catalysed by uridylate kinase: pyrH (SCULI_v1c02940).
(2) UDP <=> UTP. Reaction R00156. No gene is listed for this step.
(3) UTP <=> CTP. ATP + UTP + Ammonia <=> ADP + Orthophosphate + CTP (R00571, EC 6.3.4.2). Catalysed by CTP synthase: pyrG (SCULI_v1c10360). Alternatively: ATP + UTP + L-Glutamine + H2O <=> ADP + Orthophosphate + CTP + L-Glutamate (R00573, EC 6.3.4.2). Catalysed by CTP synthase: pyrG.
(4) CTP <=> CDP. Reaction R00570. No gene is listed for this step.

[Reaction sequence 11 (genes listed for only part of it)]
(1) UDP <=> dUDP. Reaction R02018 (nrdA, nrdE, nrdF), as in step 7 of reaction sequence 8.
(2) dUDP <=> dUTP. Reaction R02331. No gene is listed for this step.
(3) dUTP <=> dUMP. Reaction R02100. No gene is listed for this step.
(4) dUMP <=> dTMP. dUMP + 5,10-Methylenetetrahydrofolate <=> Dihydrofolate + dTMP (R02101, EC 2.1.1.45). Catalysed by thymidylate synthase: thyA (SCULI_v1c07590).
(5) dTMP <=> dTDP. ATP + dTMP <=> ADP + dTDP (R02094, EC 2.7.4.9). Catalysed by dTMP kinase: tmk (SCULI_v1c00090).
(6) dTDP <=> dTTP. Reaction R02093. No gene is listed for this step.

[Reaction sequence 12 (genes listed for only part of it)]
(1) L-Methionine <=> S-Adenosyl-L-methionine. Orthophosphate + Diphosphate + S-Adenosyl-L-methionine <=> ATP + L-Methionine + H2O (R00177, EC 2.5.1.6). Catalysed by S-adenosylmethionine synthetase: metK (SCULI_v1c08190).
(2) S-Adenosyl-L-methionine <=> S-Adenosyl-L-homocysteine. S-Adenosyl-L-methionine + DNA cytosine <=> S-Adenosyl-L-homocysteine + 5-Methylcytosine in DNA (R04858, EC 2.1.1.37). Catalysed by DNA (cytosine-5)-methyltransferase 1: ydiP (SCULI_v1c07040).
(3) S-Adenosyl-L-homocysteine <=> L-Homocysteine. Reaction R00192. No gene is listed for this step.
(4) L-Serine + L-Homocysteine <=> L-Cystathionine. Reaction R01290. No gene is listed for this step.

[Further reactions]
- 5'-Methylthioadenosine <=> 5-Methylthio-D-ribose. 5'-Methylthioadenosine + H2O <=> Adenine + 5-Methylthio-D-ribose (R01401, EC 3.2.2.9). Catalysed by adenosylhomocysteine nucleosidase: mtn (SCULI_v1c07150).
- 1-(5'-Phosphoribosyl)-5-amino-4-(N-succinocarboxamide)-imidazole <=> 1-(5'-Phosphoribosyl)-5-amino-4-imidazolecarboxamide. 1-(5'-Phosphoribosyl)-5-amino-4-(N-succinocarboxamide)-imidazole <=> Fumarate + 1-(5'-Phosphoribosyl)-5-amino-4-imidazolecarboxamide (R04559, EC 4.3.2.2). Catalysed by adenylosuccinate lyase: purB.
- alpha-D-Glucose 6-phosphate <=> beta-D-Glucose 6-phosphate (R02739, EC 5.3.1.9). Catalysed by glucose-6-phosphate isomerase: pgi.
- L-Glutamate <=> L-Glutamyl-tRNA(Glu). tRNA(Glu) + L-Glutamate + ATP <=> L-Glutamyl-tRNA(Glu) + Diphosphate + AMP (R05578, EC 6.1.1.24). Catalysed by nondiscriminating glutamyl-tRNA synthetase: gltX (SCULI_v1c10390).
- Glycine <=> Ammonia. Glycine + Tetrahydrofolate + NAD+ <=> 5,10-Methylenetetrahydrofolate + Ammonia + CO2 + NADH + H+ (R01221, EC 1.4.1.27). Catalysed by dihydrolipoyl dehydrogenase: pdhD (SCULI_v1c09890).
- Uridine <=> alpha-D-Ribose 1-phosphate. Uridine + Orthophosphate <=> Uracil + alpha-D-Ribose 1-phosphate (R01876, EC 2.4.2.2). Catalysed by pyrimidine-nucleoside phosphorylase: deoA (SCULI_v1c07560).
- Guanosine <=> alpha-D-Ribose 1-phosphate. Guanosine + Orthophosphate <=> Guanine + alpha-D-Ribose 1-phosphate (R02147, EC 2.4.2.1). Catalysed by purine-nucleoside phosphorylase: SCULI_v1c01010; purine-nucleoside phosphorylase: deoD (SCULI_v1c01020).
- 5-Amino-6-(5'-phospho-D-ribitylamino)uracil <=> 5-Amino-6-(1-D-ribitylamino)uracil. 5-Amino-6-(5'-phospho-D-ribitylamino)uracil + H2O <=> 5-Amino-6-(1-D-ribitylamino)uracil + Orthophosphate (R07280, EC 3.1.3.104). Catalysed by 5-amino-6-(5-phospho-D-ribitylamino)uracil phosphatase: yitU (SCULI_v1c09940).
- Riboflavin <=> FMN. ATP + Riboflavin <=> ADP + FMN (R00549, EC 2.7.1.26). Catalysed by riboflavin kinase / FMN adenylyltransferase: ribC (SCULI_v1c04140), ribC_ribF (SCULI_v1c05530).
- FMN <=> FAD. ATP + FMN <=> Diphosphate + FAD (R00161, EC 2.7.7.2). Catalysed by riboflavin kinase / FMN adenylyltransferase: ribC, ribC_ribF.
- Adenylyl-[sulfur-carrier protein] <=> Thiocarboxy-[sulfur-carrier protein]. [Enzyme]-S-sulfanylcysteine + Adenylyl-[sulfur-carrier protein] + Reduced acceptor <=> AMP + Thiocarboxy-[sulfur-carrier protein] + [Enzyme]-cysteine + Acceptor (R07461, EC 2.8.1.4). Catalysed by tRNA uracil 4-sulfurtransferase: thiI (SCULI_v1c08800).
- N-Succinyl-LL-2,6-diaminoheptanedioate <=> LL-2,6-Diaminoheptanedioate. N-Succinyl-LL-2,6-diaminoheptanedioate + H2O <=> Succinate + LL-2,6-Diaminoheptanedioate (R02734, EC 3.5.1.18). Catalysed by succinyl-diaminopimelate desuccinylase: ytjP (SCULI_v1c02860).
- L-Cystathionine <=> L-Homocysteine. L-Cystathionine + H2O <=> L-Homocysteine + Ammonia + Pyruvate (R01286, EC 4.4.1.13). Catalysed by cysteine-S-conjugate beta-lyase: patB (SCULI_v1c03420).
- Cob(II)yrinate a,c diamide <=> Adenosyl cobyrinate a,c diamide. 2 ATP + 2 Cob(II)yrinate a,c diamide + [Reduced NADPH---hemoprotein reductase] <=> 2 Triphosphate + 2 Adenosyl cobyrinate a,c diamide + [Oxidized NADPH---hemoprotein reductase] (R12184, EC 2.5.1.17). Catalysed by cob(I)alamin adenosyltransferase: SCULI_v1c09250.
- Nicotinate D-ribonucleotide <=> Deamino-NAD+. ATP + Nicotinate D-ribonucleotide <=> Diphosphate + Deamino-NAD+ (R03005, EC 2.7.7.18). Catalysed by nicotinate-nucleotide adenylyltransferase: nadD (SCULI_v1c07160).
- Deamino-NAD+ <=> NAD+. ATP + Deamino-NAD+ + Ammonia <=> AMP + Diphosphate + NAD+ (R00189, EC 6.3.1.5). Catalysed by NAD+ synthase: nadE (SCULI_v1c03610).
- Enzyme N6-(dihydrolipoyl)lysine <=> Enzyme N6-(lipoyl)lysine. Enzyme N6-(dihydrolipoyl)lysine + NAD+ <=> Enzyme N6-(lipoyl)lysine + NADH + H+ (R07618, EC 1.8.1.4). Catalysed by dihydrolipoyl dehydrogenase: pdhD.
- D-Fructose 6-phosphate <=> D-Mannose 6-phosphate. D-Mannose 6-phosphate <=> D-Fructose 6-phosphate (R00772, EC 5.3.1.8). Catalysed by mannose-6-phosphate isomerase: manA (SCULI_v1c01050).
- 2-Dehydro-3-deoxy-6-phospho-D-gluconate <=> D-Glyceraldehyde 3-phosphate + Pyruvate (R05605, EC 4.1.2.14). Catalysed by 2-dehydro-3-deoxyphosphogluconate aldolase / (4S)-4-hydroxy-2-oxoglutarate aldolase: kdgA (SCULI_v1c01740).
- D-Glyceraldehyde 3-phosphate <=> 3-Phospho-D-glycerate. D-Glyceraldehyde 3-phosphate + NADP+ + H2O <=> 3-Phospho-D-glycerate + NADPH + H+ (R01058, EC 1.2.1.9). Catalysed by glyceraldehyde-3-phosphate dehydrogenase (NADP+): gapN (SCULI_v1c07980).
- Inosine <=> Hypoxanthine. Inosine + Orthophosphate <=> Hypoxanthine + alpha-D-Ribose 1-phosphate (R01863, EC 2.4.2.1). Catalysed by purine-nucleoside phosphorylase: SCULI_v1c01010; purine-nucleoside phosphorylase: deoD.
- Thiamin monophosphate <=> Thiamine. Thiamin monophosphate + H2O <=> Thiamine + Orthophosphate (R02135, EC 3.1.3.100). Catalysed by ribosome biogenesis GTPase / thiamine phosphate phosphatase: engC (SCULI_v1c08530).
- Thiamine <=> Thiamin diphosphate. ATP + Thiamine <=> AMP + Thiamin diphosphate (R00619, EC 2.7.6.2). Catalysed by thiamine pyrophosphokinase: thiN (SCULI_v1c08510).
- S-Adenosyl-L-homocysteine <=> S-Ribosyl-L-homocysteine. S-Adenosyl-L-homocysteine + H2O <=> S-Ribosyl-L-homocysteine + Adenine (R00194, EC 3.2.2.9). Catalysed by adenosylhomocysteine nucleosidase: mtn.
- GMP <=> GDP. ATP + GMP <=> ADP + GDP (R00332, EC 2.7.4.8). Catalysed by guanylate kinase: gmk (SCULI_v1c08590).
- N-Acetylputrescine <=> N4-Acetylaminobutanal. N-Acetylputrescine + H2O + Oxygen <=> N4-Acetylaminobutanal + Ammonia + Hydrogen peroxide (R04025, EC 1.4.3.4). Catalysed by monoamine oxidase: SCULI_v1c06330.
- (S)-1-Pyrroline-5-carboxylate <=> L-Proline. L-Proline + NADP+ <=> (S)-1-Pyrroline-5-carboxylate + NADPH + H+ (R01251, EC 1.5.1.2). Catalysed by pyrroline-5-carboxylate reductase: SCULI_v1c09400.
- Dihydrolipoylprotein <=> Lipoylprotein. Dihydrolipoylprotein + NAD+ <=> Lipoylprotein + NADH + H+ (R03815, EC 1.8.1.4). Catalysed by dihydrolipoyl dehydrogenase: pdhD.
- 1-Acyl-sn-glycerol 3-phosphate <=> Phosphatidate. Phosphatidate + CoA <=> 1-Acyl-sn-glycerol 3-phosphate + Acyl-CoA (R02241, EC 2.3.1.51). Catalysed by 1-acyl-sn-glycerol-3-phosphate acyltransferase: plsC (SCULI_v1c07570).
- (S)-1-Pyrroline-5-carboxylate <=> L-Proline. L-Proline + NAD+ <=> (S)-1-Pyrroline-5-carboxylate + NADH + H+ (R01248, EC 1.5.1.2). Catalysed by pyrroline-5-carboxylate reductase: SCULI_v1c09400.
- alpha-D-Glucose 6-phosphate <=> D-Glucose 1-phosphate. D-Glucose 1-phosphate <=> alpha-D-Glucose 6-phosphate (R00959, EC 5.4.2.2). Catalysed by phosphoglucomutase: manB (SCULI_v1c03410).
- Phosphatidate <=> CDP-diacylglycerol. CTP + Phosphatidate <=> Diphosphate + CDP-diacylglycerol (R01799, EC 2.7.7.41). Catalysed by phosphatidate cytidylyltransferase: cdsA (SCULI_v1c07460).
- D-Glucose 1-phosphate <=> D-Glucose 6-phosphate (R08639, EC 5.4.2.2). Catalysed by phosphoglucomutase: manB.
- D-Ribose 5-phosphate <=> 5-Phospho-alpha-D-ribose 1-diphosphate. ATP + D-Ribose 5-phosphate <=> AMP + 5-Phospho-alpha-D-ribose 1-diphosphate (R01049, EC 2.7.6.1). Catalysed by ribose-phosphate pyrophosphokinase: prs (SCULI_v1c10540).
- 2-Oxoadipate <=> Glutaryl-CoA. 2-Oxoadipate + CoA + NAD+ <=> Glutaryl-CoA + CO2 + NADH + H+ (R01933, EC 1.2.1.-). Catalysed by dihydrolipoyl dehydrogenase: pdhD.
- Octanoic acid <=> [Lipoyl-carrier protein E2]-N6-octanoyl-L-lysine. ATP + Octanoic acid + Lipoyl-carrier protein E2 <=> [Lipoyl-carrier protein E2]-N6-octanoyl-L-lysine + AMP + Diphosphate (R12429, EC 6.3.1.20). Catalysed by lipoate---protein ligase: lplA (SCULI_v1c09930).
- CoA <=> Acyl-carrier protein. CoA + Apo-[acyl-carrier protein] <=> Adenosine 3',5'-bisphosphate + Acyl-carrier protein (R01625, EC 2.7.8.7). Catalysed by holo-[acyl-carrier protein] synthase: acpS (SCULI_v1c07600).
- Propanoyl-CoA <=> Propanoyl phosphate. Propanoyl-CoA + Orthophosphate <=> Propanoyl phosphate + CoA (R00921, EC 2.3.1.8). Catalysed by phosphate acetyltransferase: eutD.
- Pyruvate <=> Acetyl-CoA. Pyruvate + CoA + NAD+ <=> Acetyl-CoA + CO2 + NADH + H+ (R00209, EC 1.2.1.104). Catalysed by pyruvate dehydrogenase E1 component subunit alpha: pdhA (SCULI_v1c09920); pyruvate dehydrogenase E1 component subunit beta: pdhB (SCULI_v1c09910); dihydrolipoyl dehydrogenase: pdhD; pyruvate dehydrogenase E2 component (dihydrolipoyllysine-residue acetyltransferase): pdhC (SCULI_v1c09900).
- Pyruvate <=> Acetyl-CoA. Acetyl-CoA + Formate <=> CoA + Pyruvate (R00212, EC 2.3.1.54). Catalysed by formate C-acetyltransferase: pflD (SCULI_v1c09180).
- Pyruvate <=> (S)-Lactate. (S)-Lactate + NAD+ <=> Pyruvate + NADH + H+ (R00703, EC 1.1.1.27). Catalysed by L-lactate dehydrogenase: ldh (SCULI_v1c00900).
- Pyruvate <=> L-Cysteine. L-Cysteine + H2O <=> Hydrogen sulfide + Pyruvate + Ammonia (R00782, EC 4.4.1.13). Catalysed by cysteine-S-conjugate beta-lyase: patB.
- L-Cystine <=> Thiocysteine. L-Cystine + H2O <=> Pyruvate + Ammonia + Thiocysteine (R02408, EC 4.4.1.13). Catalysed by cysteine-S-conjugate beta-lyase: patB.
- Phosphoenolpyruvate <=> Pyruvate. Nucleoside triphosphate + Pyruvate <=> NDP + Phosphoenolpyruvate (R02320, EC 2.7.1.40). Catalysed by pyruvate kinase: pyk1, pyk2.
- 2-Oxoglutarate <=> Succinyl-CoA. 2-Oxoglutarate + CoA + NAD+ <=> Succinyl-CoA + CO2 + NADH + H+ (R08549, EC 1.2.1.105). Catalysed by dihydrolipoyl dehydrogenase: pdhD.
- GTP <=> Guanosine 3'-diphosphate 5'-triphosphate. ATP + GTP <=> AMP + Guanosine 3'-diphosphate 5'-triphosphate (R00429, EC 2.7.6.5). Catalysed by GTP diphosphokinase / guanosine-3',5'-bis(diphosphate) 3'-diphosphatase: relA (SCULI_v1c04780).
- Guanosine 3',5'-bis(diphosphate) <=> GDP. Guanosine 3',5'-bis(diphosphate) + H2O <=> GDP + Diphosphate (R00336, EC 3.1.7.2). Catalysed by GTP diphosphokinase / guanosine-3',5'-bis(diphosphate) 3'-diphosphatase: relA.
- GDP <=> GTP. GTP + Pyruvate <=> GDP + Phosphoenolpyruvate (R00430, EC 2.7.1.40). Catalysed by pyruvate kinase: pyk1, pyk2.
- Guanine <=> GMP. GMP + Diphosphate <=> Guanine + 5-Phospho-alpha-D-ribose 1-diphosphate (R01229, EC 2.4.2.8). Catalysed by hypoxanthine phosphoribosyltransferase: hprT1 (SCULI_v1c02320), hprT2 (SCULI_v1c10500).

Name of this pathway: Metabolic pathways - Spiroplasma culicicola
KEGG pathway scq01100
Class: Pathway map
